One subsystem of LPL_AU3 (Devlin-Moyer/macaw), a genome-scale metabolic model of Lactiplantibacillus plantarum WCFS1: 44 reactions and 29 genes.

1. Enoyl-[acyl-carrier-protein] reductase (NADPH) (n-C4:0), EC 2.3.1.86
   But-2-enoyl-[acyl-carrier protein] + H+ + NADPH -> NADP+ + Butyryl-ACP (n-C4:0ACP)  (cytosol)
   Genes: lp_1681

2. 3-oxoacyl-[acyl-carrier-protein] synthase (n-C6:0), EC 2.3.1.86
   Malonyl-[acyl-carrier protein] + Butyryl-ACP (n-C4:0ACP) + H+ -> Acyl carrier protein + 3-Oxohexanoyl-[acyl-carrier protein] + CO2  (cytosol)
   Genes: (lp_1675) or (lp_0588) or (lp_1671)

3. 3-oxoacyl-[acyl-carrier-protein] reductase (n-C6:0), EC 1.1.1.100, 2.3.1.-, 2.3.1.85
   3-Oxohexanoyl-[acyl-carrier protein] + H+ + NADPH <-> (R)-3-Hydroxyhexanoyl-[acyl-carrier protein] + NADP+  (cytosol)
   Genes: (lp_1674) or (lp_3033) or (lp_0364) or (lp_1668) or (lp_2568) or (lp_2089)

4. 3-hydroxyacyl-[acyl-carrier-protein] dehydratase (n-C6:0), EC 2.3.1.-, 2.3.1.85, 2.3.1.86
   (R)-3-Hydroxyhexanoyl-[acyl-carrier protein] -> H2O + Trans-Hex-2-enoyl-[acyl-carrier protein]  (cytosol)
   Genes: lp_1670

5. Enoyl-[acyl-carrier-protein] reductase (NADH) (n-C6:0), EC 2.3.1.-
   NADH + Trans-Hex-2-enoyl-[acyl-carrier protein] + H+ -> Hexanoyl-ACP (n-C6:0ACP) + NAD+  (cytosol)
   Genes: (lp_0912) or (lp_1681)

6. 3-oxoacyl-[acyl-carrier-protein] synthase (n-C8:0), EC 2.3.1.86
   Hexanoyl-ACP (n-C6:0ACP) + H+ + Malonyl-[acyl-carrier protein] -> Acyl carrier protein + CO2 + 3-Oxooctanoyl-[acyl-carrier protein]  (cytosol)
   Genes: (lp_1675) or (lp_0588) or (lp_1671)

7. 3-oxoacyl-[acyl-carrier-protein] reductase (n-C8:0), EC 1.1.1.100, 2.3.1.-, 2.3.1.85
   NADPH + H+ + 3-Oxooctanoyl-[acyl-carrier protein] <-> NADP+ + (R)-3-Hydroxyoctanoyl-[acyl-carrier protein]  (cytosol)
   Genes: (lp_1674) or (lp_3033) or (lp_0364) or (lp_1668) or (lp_2568) or (lp_2089)

8. 3-hydroxyacyl-[acyl-carrier-protein] dehydratase (n-C8:0), EC 2.3.1.-, 2.3.1.85, 2.3.1.86
   (R)-3-Hydroxyoctanoyl-[acyl-carrier protein] -> H2O + Trans-Oct-2-enoyl-[acyl-carrier protein]  (cytosol)
   Genes: lp_1670

9. Enoyl-[acyl-carrier-protein] reductase (NADH) (n-C8:0), EC 2.3.1.-
   H+ + NADH + Trans-Oct-2-enoyl-[acyl-carrier protein] -> NAD+ + Octanoyl-ACP (n-C8:0ACP)  (cytosol)
   Genes: (lp_0912) or (lp_1681)

10. 3-oxoacyl-[acyl-carrier-protein] synthase (n-C10:0), EC 2.3.1.86
   H+ + Malonyl-[acyl-carrier protein] + Octanoyl-ACP (n-C8:0ACP) -> Acyl carrier protein + CO2 + 3-Oxodecanoyl-[acyl-carrier protein]  (cytosol)
   Genes: (lp_1675) or (lp_0588) or (lp_1671)

11. 3-oxoacyl-[acyl-carrier-protein] reductase (n-C10:0), EC 1.1.1.100, 2.3.1.-, 2.3.1.85
   3-Oxodecanoyl-[acyl-carrier protein] + H+ + NADPH <-> NADP+ + (R)-3-Hydroxydecanoyl-[acyl-carrier protein]  (cytosol)
   Genes: (lp_1674) or (lp_3033) or (lp_0364) or (lp_1668) or (lp_2568) or (lp_2089)

12. 3-hydroxyacyl-[acyl-carrier-protein] dehydratase (n-C10:0), EC 2.3.1.-, 2.3.1.85, 2.3.1.86
   (R)-3-Hydroxydecanoyl-[acyl-carrier protein] -> H2O + Trans-Dec-2-enoyl-[acyl-carrier protein]  (cytosol)
   Genes: lp_1670

13. Enoyl-[acyl-carrier-protein] reductase (NADH) (n-C10:0), EC 2.3.1.-
   H+ + Trans-Dec-2-enoyl-[acyl-carrier protein] + NADH -> Decanoyl-ACP (n-C10:0ACP) + NAD+  (cytosol)
   Genes: (lp_0912) or (lp_1681)

14. 3-oxoacyl-[acyl-carrier-protein] synthase (n-C12:0), EC 2.3.1.86
   Decanoyl-ACP (n-C10:0ACP) + H+ + Malonyl-[acyl-carrier protein] -> CO2 + 3-Oxododecanoyl-[acyl-carrier protein] + Acyl carrier protein  (cytosol)
   Genes: (lp_1675) or (lp_0588) or (lp_1671)

15. 3-oxoacyl-[acyl-carrier-protein] reductase (n-C12:0), EC 1.1.1.100, 2.3.1.-, 2.3.1.85
   3-Oxododecanoyl-[acyl-carrier protein] + NADPH + H+ <-> NADP+ + (R)-3-Hydroxydodecanoyl-[acyl-carrier protein]  (cytosol)
   Genes: (lp_0364) or (lp_1668) or (lp_2568) or (lp_2089) or (lp_1674) or (lp_3033)

16. 3-hydroxyacyl-[acyl-carrier-protein] dehydratase (n-C12:0), EC 2.3.1.-, 2.3.1.85, 2.3.1.86
   (R)-3-Hydroxydodecanoyl-[acyl-carrier protein] -> H2O + Trans-Dodec-2-enoyl-[acyl-carrier protein]  (cytosol)
   Genes: lp_1670

17. Enoyl-[acyl-carrier-protein] reductase (NADH) (n-C12:0), EC 2.3.1.-
   H+ + NADH + Trans-Dodec-2-enoyl-[acyl-carrier protein] -> NAD+ + Dodecanoyl-ACP (n-C12:0ACP)  (cytosol)
   Genes: (lp_0912) or (lp_1681)

18. 3-oxoacyl-[acyl-carrier-protein] synthase (n-C14:0), EC 2.3.1.86
   Dodecanoyl-ACP (n-C12:0ACP) + H+ + Malonyl-[acyl-carrier protein] -> 3-Oxotetradecanoyl-[acyl-carrier protein] + Acyl carrier protein + CO2  (cytosol)
   Genes: (lp_1675) or (lp_0588) or (lp_1671)

19. 3-oxoacyl-[acyl-carrier-protein] reductase (n-C14:0), EC 1.1.1.100, 2.3.1.-, 2.3.1.85
   NADPH + 3-Oxotetradecanoyl-[acyl-carrier protein] + H+ <-> (R)-3-Hydroxytetradecanoyl-[acyl-carrier protein] + NADP+  (cytosol)
   Genes: (lp_1674) or (lp_3033) or (lp_0364) or (lp_1668) or (lp_2568) or (lp_2089)

20. 3-hydroxyacyl-[acyl-carrier-protein] dehydratase (n-C14:0), EC 2.3.1.-, 2.3.1.85, 2.3.1.86
   (R)-3-Hydroxytetradecanoyl-[acyl-carrier protein] -> Trans-Tetradec-2-enoyl-[acyl-carrier protein] + H2O  (cytosol)
   Genes: lp_1670

21. Enoyl-[acyl-carrier-protein] reductase (NADPH) (n-C14:0), EC 2.3.1.86
   H+ + NADPH + Trans-Tetradec-2-enoyl-[acyl-carrier protein] -> Myristoyl-ACP (n-C14:0ACP) + NADP+  (cytosol)
   Genes: lp_1681

22. 3-oxoacyl-[acyl-carrier-protein] synthase (n-C16:0), EC 2.3.1.86
   H+ + Malonyl-[acyl-carrier protein] + Myristoyl-ACP (n-C14:0ACP) -> 3-Oxohexadecanoyl-[acyl-carrier protein] + Acyl carrier protein + CO2  (cytosol)
   Genes: (lp_1675) or (lp_0588) or (lp_1671)

23. 3-oxoacyl-[acyl-carrier-protein] reductase (n-C16:0), EC 1.1.1.100, 2.3.1.-, 2.3.1.85
   H+ + 3-Oxohexadecanoyl-[acyl-carrier protein] + NADPH <-> NADP+ + R-3-hydroxypalmitoyl-[acyl-carrier protein]  (cytosol)
   Genes: (lp_1674) or (lp_3033) or (lp_0364) or (lp_1668) or (lp_2568) or (lp_2089)

24. 3-hydroxyacyl-[acyl-carrier-protein] dehydratase (n-C16:0), EC 2.3.1.-, 2.3.1.85, 2.3.1.86
   R-3-hydroxypalmitoyl-[acyl-carrier protein] -> Trans-Hexadec-2-enoyl-[acyl-carrier protein] + H2O  (cytosol)
   Genes: lp_1670

25. Acetyl-CoA ACP transacylase, EC 2.3.1.-, 2.3.1.179, 2.3.1.180
   Acyl carrier protein + Acetyl-CoA <-> CoA + Acetyl-ACP  (cytosol)
   Genes: (lp_1629 and lp_0588) or (lp_1629 and lp_1671) or (lp_1675) or (lp_0588) or (lp_1671) or (lp_1672 and lp_0588) or (lp_1672 and lp_1671)

26. Beta-ketoacyl-ACP synthase, EC 2.3.1.-, 2.3.1.179, 2.3.1.180
   Malonyl-[acyl-carrier protein] + Acetyl-ACP + H+ -> Acetoacetyl-ACP + CO2 + Acyl carrier protein  (cytosol)
   Genes: (lp_1675) or (lp_0588) or (lp_1671) or (lp_1671 and lp_1675) or (lp_1671 and lp_0588) or (lp_0588 and lp_1675)

27. Malonyl-CoA-ACP transacylase, EC 2.3.1.-, 2.3.1.0, 2.3.1.39
   Acyl carrier protein + Malonyl CoA C24H33N7O19P3S <-> CoA + Malonyl-[acyl-carrier protein]  (cytosol)
   Genes: (lp_1629 and lp_1673) or (lp_1672 and lp_1673)

28. Beta-ketoacyl-ACP synthase (2), EC 2.3.1.180
   Acetyl-CoA + H+ + Malonyl-[acyl-carrier protein] -> Acetoacetyl-ACP + CO2 + CoA  (cytosol)
   Genes: (lp_0588) or (lp_1671) or (lp_1675) or (lp_1671 and lp_1675) or (lp_1671 and lp_0588) or (lp_0588 and lp_1675)

29. Enoyl-[acyl-carrier-protein] reductase (NADH) (n-C14:0), EC 2.3.1.-
   H+ + NADH + Trans-Tetradec-2-enoyl-[acyl-carrier protein] -> Myristoyl-ACP (n-C14:0ACP) + NAD+  (cytosol)
   Genes: (lp_0912) or (lp_1681)

30. Enoyl-[acyl-carrier-protein] reductase (NADPH) (n-C12:0), EC 2.3.1.86
   H+ + NADPH + Trans-Dodec-2-enoyl-[acyl-carrier protein] -> Dodecanoyl-ACP (n-C12:0ACP) + NADP+  (cytosol)
   Genes: lp_1681

31. Enoyl-[acyl-carrier-protein] reductase (NADPH) (n-C10:0), EC 2.3.1.86
   H+ + NADPH + Trans-Dec-2-enoyl-[acyl-carrier protein] -> Decanoyl-ACP (n-C10:0ACP) + NADP+  (cytosol)
   Genes: lp_1681

32. Enoyl-[acyl-carrier-protein] reductase (NADPH) (n-C8:0), EC 2.3.1.86
   H+ + NADPH + Trans-Oct-2-enoyl-[acyl-carrier protein] -> NADP+ + Octanoyl-ACP (n-C8:0ACP)  (cytosol)
   Genes: lp_1681

33. Enoyl-[acyl-carrier-protein] reductase (NADPH) (n-C6:0), EC 2.3.1.86
   H+ + NADPH + Trans-Hex-2-enoyl-[acyl-carrier protein] -> NADP+ + Hexanoyl-ACP (n-C6:0ACP)  (cytosol)
   Genes: lp_1681

34. Acyl-CoA dehydrogenase (dodecanoyl-CoA), EC 1.3.3.6, 1.3.8.7, 1.3.8.8
   FAD + Dodecanoyl-CoA (n-C12:0CoA) <-> Trans-Dodec-2-enoyl-CoA + FADH2  (cytosol)
   Genes: lp_0163

35. Acyl-CoA dehydrogenase (octanoyl-CoA), EC 1.3.3.6, 1.3.8.7, 1.3.8.8
   FAD + Octanoyl-CoA (n-C8:0CoA) <-> Trans-Oct-2-enoyl-CoA + FADH2  (cytosol)
   Genes: lp_0163

36. Acyl-CoA dehydrogenase (decanoyl-CoA), EC 1.3.99.3
   FAD + Decanoyl-CoA (n-C10:0CoA) <-> Trans-Dec-2-enoyl-CoA + FADH2  (cytosol)
   Genes: lp_0163

37. Acetyl-CoA carboxylase, EC 6.4.1.2
   Acetyl-CoA + ATP C10H12N5O13P3 + Bicarbonate -> ADP C10H12N5O10P2 + Phosphate + Malonyl CoA C24H33N7O19P3S + H+  (cytosol)
   Genes: (lp_1680 and lp_1678 and lp_1676 and lp_0591) or (lp_1678 and lp_1679 and lp_1676 and lp_1680) or (lp_1679 and lp_1676) or (lp_0362 and lp_1679) or (lp_1676 and lp_0591) or (lp_0362 and lp_0591) or (lp_1680 and lp_1679 and lp_1678 and lp_1676 and lp_0854) or (lp_1680 and lp_1678 and lp_1676 and lp_0854 and lp_0337) or (lp_1679 and lp_1678 and lp_1676 and lp_0854 and lp_0337) or (lp_1678 and lp_1676 and lp_0854 and lp_0337) or (lp_1679 and lp_1678 and lp_1680 and lp_0854 and lp_0337) or (lp_1678 and lp_1680 and lp_0854 and lp_0337) or (lp_1679 and lp_1678 and lp_0854 and lp_0337) or (lp_1678 and lp_0854 and lp_0337) or (lp_1679 and lp_1680 and lp_1676 and lp_0854 and lp_0337) or (lp_1680 and lp_1676 and lp_0854 and lp_0337) or (lp_1679 and lp_1676 and lp_0854 and lp_0337) or (lp_1676 and lp_0854 and lp_0337) or (lp_1679 and lp_1680 and lp_0854 and lp_0337) or (lp_1680 and lp_0854 and lp_0337) or (lp_1679 and lp_0854 and lp_0337) or (lp_0854 and lp_0337) or (lp_1680 and lp_1679 and lp_1678 and lp_1676 and lp_0337) or (lp_1680 and lp_1678 and lp_1676 and lp_0337) or (lp_1679 and lp_1678 and lp_1676 and lp_0337) or (lp_1678 and lp_1676 and lp_0337) or (lp_1679 and lp_1678 and lp_1680 and lp_0337) or (lp_1678 and lp_1680 and lp_0337) or (lp_1679 and lp_1678 and lp_0337) or (lp_1678 and lp_0337) or (lp_1679 and lp_1680 and lp_1676 and lp_0337) or (lp_1680 and lp_1676 and lp_0337) or (lp_1679 and lp_1676 and lp_0337) or (lp_1676 and lp_0337) or (lp_1679 and lp_1680 and lp_0337) or (lp_1680 and lp_0337) or (lp_1679 and lp_0337) or (lp_0337) or (lp_1679 and lp_2136 and lp_1680 and lp_1676) or (lp_0591 and lp_2136 and lp_1680 and lp_1676)

38. Acyl-CoA dehydrogenase (hexanoyl-CoA), EC 1.3.99.3
   FAD + Hexanoyl-CoA (n-C6:0CoA) <-> FADH2 + Trans-Hex-2-enoyl-CoA  (cytosol)
   Genes: lp_0163

39. Acyl-CoA dehydrogenase (butanoyl-CoA), EC 1.3.3.6, 1.3.8.1, 1.3.8.7
   FAD + Butanoyl-CoA <-> Crotonoyl-CoA + FADH2  (cytosol)
   Genes: lp_0163

40. Enoyl-[acyl-carrier-protein] reductase (NADH) (n-C4:0), EC 2.3.1.-
   But-2-enoyl-[acyl-carrier protein] + H+ + NADH -> Butyryl-ACP (n-C4:0ACP) + NAD+  (cytosol)
   Genes: (lp_0912) or (lp_1681)

41. Acyl-CoA dehydrogenase (tetradecanoyl-CoA), EC 1.3.3.6, 1.3.8.7, 1.3.8.8
   FAD + Tetradecanoyl-CoA (n-C14:0CoA) <-> FADH2 + Trans-Tetradec-2-enoyl-CoA  (cytosol)
   Genes: lp_0163

42. Fatty-acid-CoA thioesterase (hexadecanoate), EC 3.1.2.2, 3.1.2.22
   H2O + Palmitoyl-CoA (n-C16:0CoA) -> Hexadecanoate (n-C16:0) + CoA + H+  (cytosol)
   Genes: lp_1686

43. Fatty acid  CoA ligase  hexadecanoate, EC 6.2.1.3
   CoA + ATP C10H12N5O13P3 + Hexadecanoate (n-C16:0) <-> Palmitoyl-CoA (n-C16:0CoA) + Diphosphate + AMP C10H12N5O7P  (cytosol)
   Genes: (lp_0578) or (lp_0581) or (lp_2019)

44. Acyl-CoA dehydrogenase (hexadecanoyl-CoA), EC 1.3.3.6, 1.3.8.7, 1.3.8.8
   Palmitoyl-CoA (n-C16:0CoA) + FAD <-> Trans-Hexadec-2-enoyl-CoA + FADH2  (cytosol)
   Genes: lp_0163

Genes: lp_1675, lp_0588, lp_1671, lp_0912, lp_1681, lp_1674, lp_3033, lp_0364, lp_1668, lp_2568, lp_2089, lp_1686, lp_1670, lp_0163, lp_1680, lp_1678, lp_1676, lp_0591, lp_1679, lp_0362, lp_0854, lp_0337, lp_2136, lp_0578, lp_0581, lp_2019, lp_1629, lp_1672, lp_1673

Subsystem: map01212